allOutput (diCenzo-GC/S_meliloti_pSymA_swapping): genome-scale metabolic model of an organism or community that the file does not name
File allOutput.mat in the GitHub repository diCenzo-GC/S_meliloti_pSymA_swapping.

The model has 1279 reactions, 1156 metabolites and 1238 genes. Metabolites by compartment: cytosol 1058, extracellular space 98.
The model file names no subsystems; reactions are grouped by the subsystem or pathway that their identifiers have in BiGG, VMH, KEGG or MetaCyc, so a group may be only a fragment of its pathway.

Subsystems (reactions, genes):
- Reactions with no subsystem: 342, 313
- Transport: 117, 250
- Exchange and demand reactions: 100, 0
- Purine metabolism: 66, 108
- Pyrimidine metabolism: 46, 40
- Fatty acid biosynthesis: 32, 23
- Glycine, serine and threonine metabolism: 31, 58
- Porphyrin and chlorophyll metabolism: 29, 23
- Arginine and proline metabolism: 25, 35
- Valine, leucine and isoleucine degradation: 24, 27
- Glycolysis / Gluconeogenesis: 21, 42
- Pentose phosphate pathway: 21, 35
- Phenylalanine, tyrosine and tryptophan biosynthesis: 18, 18
- Fatty acid elongation: 18, 10
- Glyoxylate and dicarboxylate metabolism: 17, 37
- Histidine metabolism: 16, 33
- Alanine, aspartate and glutamate metabolism: 15, 32
- Cysteine and methionine metabolism: 15, 17
- Pentose and glucuronate interconversions: 14, 16
- Nicotinate and nicotinamide metabolism: 14, 16
- Folate biosynthesis: 13, 11
- Amino sugar and nucleotide sugar metabolism: 11, 21
- Citrate cycle (TCA cycle): 11, 9
- Vitamin B6 metabolism: 11, 10
- Terpenoid backbone biosynthesis: 11, 6
- Pantothenate and CoA biosynthesis: 11, 11
- Valine, leucine and isoleucine biosynthesis: 10, 7
- Galactose metabolism: 10, 18
- Ubiquinone and other terpenoid-quinone biosynthesis: 9, 13
- Pyruvate metabolism: 9, 19
- Lipopolysaccharide biosynthesis: 8, 8
- Riboflavin metabolism: 8, 6
- One carbon pool by folate: 8, 10
- Lysine biosynthesis: 8, 7
- Propanoate metabolism: 7, 10
- Nitrogen metabolism: 7, 10
- Benzoate degradation: 6, 13
- Streptomycin biosynthesis: 6, 10
- Phenylalanine metabolism: 6, 11
- Thiamine metabolism: 6, 7
- Peptidoglycan biosynthesis: 6, 5
- Fructose and mannose metabolism: 6, 8
- Lysine degradation: 5, 5
- Glycerolipid metabolism: 5, 22
- Fatty Acid Degradation: 5, 11
- Carbon fixation in photosynthetic organisms: 5, 13
- Glycerophospholipid metabolism: 5, 7
- Inositol phosphate metabolism: 5, 8
- Glutathione metabolism: 5, 10
- Naphthalene degradation: 4, 3
- Ascorbate and aldarate metabolism: 4, 4
- L-idonate degradation: 3, 3
- Starch and sucrose metabolism: 3, 4
- Carotenoid biosynthesis: 3, 1
- D-Glutamine and D-glutamate metabolism: 3, 3
- Butanoate metabolism: 3, 9
- beta-Alanine metabolism: 3, 4
- D-Alanine metabolism: 3, 6
- Tyrosine metabolism: 3, 3
- Taurine and hypotaurine metabolism: 2, 4
- Methane metabolism: 2, 4
- Aminobenzoate degradation: 2, 5
- Synthesis and degradation of ketone bodies: 2, 2
- Tryptophan metabolism: 2, 3
- Sulfur metabolism: 2, 2
- long-chain fatty acid activation: 2, 4
- Butirosin and neomycin biosynthesis: 2, 1
- aerobic respiration I (cytochrome c): 2, 7
- glycerol-3-phosphate to cytochrome bo oxidase electron transfer: 2, 1
- Polycyclic aromatic hydrocarbon degradation: 1, 1
- pentose phosphate pathway (oxidative branch) I: 1, 1
- superoxide radicals degradation: 1, 2
- trehalose biosynthesis I: 1, 1
- Selenocompound metabolism: 1, 1
- superpathway of chorismate metabolism: 1, 1
- Dioxin degradation: 1, 1
- Biosynthesis of siderophore group nonribosomal peptides: 1, 1
- L-valine degradation I: 1, 1
- superpathway of (Kdo)2-lipid A biosynthesis: 1, 2
- superpathway of phospholipid biosynthesis I (bacteria): 1, 2
- ATP biosynthesis: 1, 6
- Cyanoamino acid metabolism: 1, 1
- pyruvate to cytochrome bo oxidase electron transfer: 1, 1
- Phosphonate and phosphinate metabolism: 1, 1
- superpathway of histidine, purine, and pyrimidine biosynthesis: 1, 1
- choline-O-sulfate degradation: 1, 1
- rubber biosynthesis: 1, 1
- Carbon fixation pathways in prokaryotes: 1, 5
- (aminomethyl)phosphonate degradation: 1, 1
- Styrene degradation: 1, 2
- aminopropanol phosphate biosynthesis II: 1, 0
- Tropane, piperidine and pyridine alkaloid biosynthesis: 1, 0

Biomass reaction GramNegativeBiomass auto biomass: 0.211073 L-Threonine + 0.50987 Glycine + 40.1102 ATP + 0.00309647 CoA + 0.246697 L-Arginine + 35.5403 H2O + 0.00309647 NAD + 0.00309647 NADP + 0.0160207 TTP + 0.127801 L-Methionine + 0.427934 L-Alanine + 0.00309647 ACP + 0.00309647 Pyridoxal phosphate + 0.352233 L-Valine + 0.00309647 Mg + 0.00309647 Menaquinone 8 + 0.154519 L-Phenylalanine + 0.00309647 fe3 + 0.00309647 Riboflavin + 0.285438 L-Lysine + 0.0761465 L-Cysteine + 0.200831 L-Aspartate + 0.219088 L-Glutamate + 0.010648 Dianteisoheptadecanoylphosphatidylglycerol + 0.179456 L-Serine + 0.00309647 Siroheme + 0.00309647 Fe2+ + 0.0841036 CTP + 0.184355 L-Proline + 0.135407 GTP + 0.00309647 K+ + 0.00309647 Zn2+ + 0.0250106 Bactoprenyl diphosphate + 0.0250106 Peptidoglycan polymer (n subunits) + 0.00309647 Sulfate + 0.00309647 Ubiquinone-8 + 0.219088 L-Glutamine + 0.00309647 GSH + 0.00309647 Spermidine + 0.00309647 2-Demethylmenaquinone 8 + 0.00309647 Mn2+ + 0.375389 L-Leucine + 0.120677 L-Tyrosine + 0.00309647 Tetrahydrofolate + 0.0792636 L-Histidine + 0.00309647 FAD + 0.00309647 TPP + 0.00309647 S-Adenosyl-L-methionine + Protein biosynthesis + 0.00309647 5-Methyltetrahydrofolate + 0.0908319 UTP + 0.00309647 10-Formyltetrahydrofolate + DNA replication + 0.200831 L-Asparagine + 0.0160207 dATP + 0.010648 Isoheptadecanoylcardiolipin (B. subtilis) + 0.010648 Diisoheptadecanoylphosphatidylglycerol + 0.00309647 Putrescine + 0.010648 Anteisoheptadecanoylcardiolipin (B. subtilis) + 0.0472019 L-Tryptophan + 0.0160207 dCTP + 0.00309647 Calomide + 0.00309647 Co2+ + RNA transcription + 0.241799 L-Isoleucine + 0.00309647 Heme + 0.010648 Dianteisoheptadecanoylphosphatidylethanolamine + 0.00309647 Cl- + 0.010648 Diisoheptadecanoylphosphatidylethanolamine + 0.010648 phosphatidylethanolamine dioctadecanoyl + 0.00309647 Ca2+ + 0.00309647 Cu2+ + 0.010648 Stearoylcardiolipin (B. subtilis) + 0.010648 Phosphatidylglycerol dioctadecanoyl + 0.0160207 dGTP + 0.0250106 core oligosaccharide lipid A => 40 H+ + 40 ADP + 0.484601 PPi + 39.9969 Phosphate + 0.0250106 Peptidoglycan polymer (n-1 subunits) + 0.00309647 Dimethylbenzimidazole + 0.00309647 apo-ACP + 0.00309647 Cobinamide + Biomass